Methane metabolism in an organism or community that the file does not name
Subsystem of FNED7-bin-3 (celawson87/reverseEcology), a genome-scale metabolic model of an organism or community that the file does not name. It holds 4 reactions and 6 genes.
The model file names no subsystems; reactions are grouped by the subsystem or pathway that their identifiers have in BiGG, VMH, KEGG or MetaCyc, so a group may be only a fragment of its pathway.

1. D arabino hex 3 ulose 6 phosphate isomerase (rxn03644_c), EC 5.3.1.27
   D-arabino-6-Phospho-hex-3-ulose <=> D-fructose-6-phosphate  (cytosol)
   Genes: FNED7-bin-3_CDS_3683 or FNED7-bin-3_CDS_4577

2. ATP:D-fructose-6-phosphate 1-phosphotransferase (rxn00545_c), EC 2.7.1.11
   ATP + D-fructose-6-phosphate <=> ADP + H+ + D-fructose-1,6-bisphosphate  (cytosol)
   Genes: FNED7-bin-3_CDS_3150

3. D-Fructose-1,6-bisphosphate 1-phosphohydrolase (rxn00549_c), EC 3.1.3.11
   H2O + D-fructose-1,6-bisphosphate => Phosphate + D-fructose-6-phosphate  (cytosol)
   Genes: FNED7-bin-3_CDS_4500

4. D fructose 1 6 bisphosphate D glyceraldehyde 3 phosphate lyase glycerone phosphate forming (rxn00786_c), EC 4.1.2.13
   D-fructose-1,6-bisphosphate <=> Glycerone-phosphate + Glyceraldehyde3-phosphate  (cytosol)
   Genes: FNED7-bin-3_CDS_3247 or FNED7-bin-3_CDS_4501